1965661.0 (lanl/friendlyNets): Glycolysis / Gluconeogenesis
Organism: Pseudoflavonifractor sp. An85
14 reactions and 14 genes.
The model file names no subsystems; reactions are grouped by the subsystem or pathway that their identifiers have in BiGG, VMH, KEGG or MetaCyc, so a group may be only a fragment of its pathway.

reaction | equation | compartment | EC | gene rule | PMID
rxn03482_c0: Salicin 6-phosphate glucohydrolase | H2O + Salicin-6P -> beta-D-Glucose 6-phosphate + Saligenin | cytosol | 3.2.1.86 | WP_087258366.1 | -
rxn02380_c0: beta-D-Glucose 6-phosphate ketol-isomerase | beta-D-Glucose 6-phosphate <-> D-fructose-6-phosphate | cytosol | 5.3.1.9 | WP_087258237.1 | -
rxn00781_c0: D-Glyceraldehyde-3-phosphate:NAD+ oxidoreductase(phosphorylating) | Glyceraldehyde3-phosphate + NAD + Phosphate <-> 1,3-Bisphospho-D-glycerate + NADH + H+ | cytosol | 1.2.1.12, 1.2.1.59 | WP_087256070.1 | -
rxn01100_c0: ATP:3-phospho-D-glycerate 1-phosphotransferase | ATP + 3-Phosphoglycerate <-> ADP + 1,3-Bisphospho-D-glycerate | cytosol | 2.7.2.3 | WP_087258101.1 | -
rxn00499_c0: (S)-Lactate:NAD+ oxidoreductase | NAD + L-Lactate <-> NADH + Pyruvate + H+ | cytosol | 1.1.1.27 | WP_087258614.1 | -
rxn00148_c0: ATP:pyruvate 2-O-phosphotransferase | ATP + Pyruvate -> ADP + Phosphoenolpyruvate + H+ | cytosol | 2.7.1.40 | WP_204217941.1 | -
rxn00459_c0: 2-phospho-D-glycerate hydro-lyase (phosphoenolpyruvate-forming) | 2-Phospho-D-glycerate <-> H2O + Phosphoenolpyruvate | cytosol | 4.2.1.11 | WP_087258107.1 | -
rxn00011_c0: pyruvate:thiamin diphosphate acetaldehydetransferase (decarboxylating) | Pyruvate + TPP + H+ -> 2-Hydroxyethyl-ThPP + CO2 | cytosol | 1.2.4.1, 2.2.1.6, 4.1.1.1 | WP_087258556.1 and WP_087258554.1 | -
rxn00747_c0: D-glyceraldehyde-3-phosphate aldose-ketose-isomerase | Glyceraldehyde3-phosphate <-> Glycerone-phosphate | cytosol | 5.3.1.1 | WP_087232630.1 | -
rxn03481_c0: Arbutin 6-phosphate glucohydrolase | H2O + Arbutin-6P -> Quinol + beta-D-Glucose 6-phosphate | cytosol | 3.2.1.86 | WP_087258366.1 | -
rxn01106_c0: 2-Phospho-D-glycerate 2,3-phosphomutase | 2-Phospho-D-glycerate <-> 3-Phosphoglycerate | cytosol | 5.4.2.1, 5.4.2.11, 5.4.2.12 | WP_087258104.1 | -
rxn00543_c0: Ethanol:NAD+ oxidoreductase | Ethanol + NAD <-> NADH + H+ + Acetaldehyde | cytosol | 1.1.1.1, 1.1.1.71 | WP_087253009.1 | -
rxn00506_c0: Acetaldehyde:NAD+ oxidoreductase | H2O + NAD + Acetaldehyde -> NADH + Acetate + 2 H+ | cytosol | 1.2.1.3, 1.2.1.5 | WP_087256872.1 | -
rxn01171_c0: D-glucose 1-epimerase | D-Glucose <-> beta-D-Glucose | cytosol | 5.1.3.3 | WP_087256628.1 | -

Genes: WP_204217941.1, WP_087258366.1, WP_087256070.1, WP_087256872.1, WP_087258237.1, WP_087258614.1, WP_087232630.1, WP_087258101.1, WP_087258104.1, WP_087253009.1, WP_087258556.1, WP_087258554.1, WP_087258107.1, WP_087256628.1